One subsystem of Ectocarpus_Saccharina_orthofinder (natJimenez/eukaryo_methods), a genome-scale metabolic model of an organism or community that the file does not name: 3 reactions and 2 genes.

- hydrogencarbonate + ATP => carboxyphosphate + ADP in the cytosol. hydrogen carbonate phosphorylase, encoded by (CBJ48729.1) or (CBJ30744.1).
- carboxyphosphate + ammonium => carbamate + phosphate + 2 H+ in the cytosol. carboxyphosphate aminase, encoded by (CBJ48729.1) or (CBJ30744.1).
- carbamate + ATP => ADP + carbamoyl phosphate in the cytosol. carbamate phosphorylase, encoded by (CBJ48729.1) or (CBJ30744.1).

Subsystem: guadinomine B biosynthesis